Thiamine metabolism in an organism or community that the file does not name
Subsystem of bin17.mdl (vicru93/Community-scale-metabolic-modelling-in-AD), a genome-scale metabolic model of an organism or community that the file does not name. It holds 7 reactions and 10 genes.
The model file names no subsystems; reactions are grouped by the subsystem or pathway that their identifiers have in BiGG, VMH, KEGG or MetaCyc, so a group may be only a fragment of its pathway.

reaction | equation | compartment | EC | gene rule | PMID
ATP:4-amino-5-hydroxymethyl-2-methylpyrimidine 5-phosphotransferase | ATP + Toxopyrimidine → ADP + H+ + 4-Amino-5-phosphomethyl-2-methylpyrimidine | cytosol | 2.7.1.49 | bin17.fa_assembly.RAST.CDS.1863_mRNA and bin17.fa_assembly.RAST.CDS.1863 | -
ATP:4-amino-2-methyl-5-phosphomethylpyrimidine phosphotransferase | ATP + H+ + 4-Amino-5-phosphomethyl-2-methylpyrimidine → ADP + 4-Amino-2-methyl-5-diphosphomethylpyrimidine | cytosol | 2.7.4.7 | bin17.fa_assembly.RAST.CDS.1863_mRNA and bin17.fa_assembly.RAST.CDS.1863 | -
2-methyl-4-amino-5-hydroxymethylpyrimidine-diphosphate:4-methyl-5-(2-phosphoethyl)-thiazole 2-methyl-4-aminopyridine-5-methenyltransferase | 4-Methyl-5--2-phosphoethyl-thiazole + 4-Amino-2-methyl-5-diphosphomethylpyrimidine → PPi + Thiamine phosphate | cytosol | 2.5.1.3 | bin17.fa_assembly.RAST.CDS.1864_mRNA and bin17.fa_assembly.RAST.CDS.1864 | -
thiamine-phosphate diphosphorylase | 2 H+ + 4-Amino-2-methyl-5-diphosphomethylpyrimidine + 2-(2-Carboxy-4-methylthiazol-5-yl)ethyl phosphate → CO2 + PPi + Thiamine phosphate | cytosol | 2.5.1.3 | bin17.fa_assembly.RAST.CDS.1864_mRNA and bin17.fa_assembly.RAST.CDS.1864 | -
ATP:thiamine diphosphotransferase | ATP + Thiamin → AMP + TPP + H+ | cytosol | 2.7.6.2 | bin17.fa_assembly.RAST.CDS.1159_mRNA and bin17.fa_assembly.RAST.CDS.1159 | -
1-Deoxy-D-xylulose-5-phosphate pyruvate-lyase (carboxylating) | Pyruvate + H+ + Glyceraldehyde3-phosphate → CO2 + 1-deoxy-D-xylulose5-phosphate | cytosol | 2.2.1.7 | bin17.fa_assembly.RAST.CDS.1779_mRNA and bin17.fa_assembly.RAST.CDS.1779 | -
ATP:4-methyl-5-(2-hydroxyethyl)-thiazole 2-phosphotransferase | ATP + 4-Methyl-5--2-hydroxyethyl-thiazole → ADP + H+ + 4-Methyl-5--2-phosphoethyl-thiazole | cytosol | 2.7.1.50 | bin17.fa_assembly.RAST.CDS.1865 and bin17.fa_assembly.RAST.CDS.1865_mRNA | -